One subsystem of AGORA2 Staphylococcus aureus M0799, a genome-scale metabolic model of Staphylococcus aureus M0799, version 2.01: 11 reactions and 12 genes.

1. adenylsuccinate lyase, EC 4.3.2.2
   N6-(1,2-Dicarboxyethyl)-AMP <=> AMP + Fumarate  (cytosol)
   Genes: U3I_RS18075

2. adenylosuccinate lyase, EC 4.3.2.2
   (S)-2-[5-Amino-1-(5-phospho-D-ribosyl)imidazole-4-carboxamido]succinate <=> 5-Amino-1-(5-Phospho-D-ribosyl)imidazole-4-carboxamide + Fumarate  (cytosol)
   Genes: U3I_RS18075

3. Phosphoribosylaminoimidazolecarboxamide Formyltransferase, EC 2.1.2.3
   10-Formyltetrahydrofolate + 5-Amino-1-(5-Phospho-D-ribosyl)imidazole-4-carboxamide <=> 5-Formamido-1-(5-phospho-D-ribosyl)imidazole-4-carboxamide + 5,6,7,8-Tetrahydrofolate  (cytosol)
   Genes: 1158698.3.1789_12.peg

4. IMP Cyclohydrolase, EC 2.1.2.3, 3.5.4.10
   H2O + IMP <=> 5-Formamido-1-(5-phospho-D-ribosyl)imidazole-4-carboxamide  (cytosol)
   Genes: 1158698.3.1789_12.peg

5. Glutamine Phosphoribosyldiphosphate Amidotransferase, EC 2.4.2.14
   L-glutamine + H2O + 5-Phospho-alpha-D-ribose 1-diphosphate => L-glutamate + Diphosphate + 5-Phospho-beta-D-ribosylamine  (cytosol)
   Genes: 1158698.3.1786.peg

6. phosphoribosylglycinamide synthetase, EC 6.3.4.13
   ATP + Glycine + 5-Phospho-beta-D-ribosylamine => ADP + N1-(5-Phospho-D-ribosyl)glycinamide + H+ + phosphate  (cytosol)
   Genes: 1158698.3.1790.peg

7. phosphoribosylglycinamide formyltransferase, irreversible, EC 2.1.2.2
   10-Formyltetrahydrofolate + N1-(5-Phospho-D-ribosyl)glycinamide => N2-Formyl-N1-(5-phospho-D-ribosyl)glycinamide + H+ + 5,6,7,8-Tetrahydrofolate  (cytosol)
   Genes: 1158698.3.1788_3.peg

8. Phosphoribosylformylglycinamidine Synthase, EC 6.3.5.3
   ATP + N2-Formyl-N1-(5-phospho-D-ribosyl)glycinamide + L-glutamine + H2O => ADP + 2-(Formamido)-N1-(5-phospho-D-ribosyl)acetamidine + L-glutamate + H+ + phosphate  (cytosol)
   Genes: 1158698.3.1783_7.peg or 1158698.3.1784_6.peg or 1158698.3.1785_5.peg

9. phosphoribosylaminoimidazole synthase, EC 6.3.3.1
   ATP + 2-(Formamido)-N1-(5-phospho-D-ribosyl)acetamidine => ADP + 5-amino-1-(5-phospho-D-ribosyl)imidazole + 2 H+ + phosphate  (cytosol)
   Genes: 1158698.3.1787_8.peg

10. Phosphoribosylaminoimidazole carboxylase, EC 4.1.1.21
   5-amino-1-(5-phospho-D-ribosyl)imidazole + ATP + Bicarbonate => 5-amino-1-(5-phospho-D-ribosyl)imidazole-4-carboxylate + ADP + H+ + phosphate  (cytosol)
   Genes: 1158698.3.1780_22.peg or 1158698.3.1781_15.peg

11. phosphoribosylaminoimidazolesuccinocarboxamide synthase, EC 6.3.2.6
   5-amino-1-(5-phospho-D-ribosyl)imidazole-4-carboxylate + L-aspartate + ATP => (S)-2-[5-Amino-1-(5-phospho-D-ribosyl)imidazole-4-carboxamido]succinate + ADP + H+ + phosphate  (cytosol)
   Genes: 1158698.3.1782_10.peg

Subsystem: Purine synthesis